Metabolite Repair in an organism or community that the file does not name
Subsystem of NP_bin_35_pep (JianfengLiu1/Biohydrogen_GEMs_iMeta), a genome-scale metabolic model of an organism or community that the file does not name. It holds 8 reactions and 2 genes.
The model file names no subsystems; reactions are grouped by the subsystem or pathway that their identifiers have in BiGG, VMH, KEGG or MetaCyc, so a group may be only a fragment of its pathway.

1. NADH hydratase
   H2O + NADH => (R)-NADHX  (cytosol)
   Genes: NP_bin_35_GM000962 (can also be spontaneous)

2. NADHX epimerase
   Adenosine 5'-(3-{5-[(2S)-5-carbamoyl-2-hydroxy-3,4-dihydropyridin-1-yl]-5-deoxy-?-D-ribofuranosyl} dihydrogen diphosphate) <=> (R)-NADHX  (cytosol)
   Genes: NP_bin_35_GM001851

3. NADH hydratase
   H2O + NADH => Adenosine 5'-(3-{5-[(2S)-5-carbamoyl-2-hydroxy-3,4-dihydropyridin-1-yl]-5-deoxy-?-D-ribofuranosyl} dihydrogen diphosphate)  (cytosol)
   Genes: NP_bin_35_GM000962 (can also be spontaneous)

4. NADHX dehydratase
   ADP + Adenosine 5'-(3-{5-[(2S)-5-carbamoyl-2-hydroxy-3,4-dihydropyridin-1-yl]-5-deoxy-?-D-ribofuranosyl} dihydrogen diphosphate) => AMP + H+ + NADH + Phosphate  (cytosol)
   Genes: NP_bin_35_GM001851

5. NADPH hydratase
   H2O + NADPH => (R)-NADPHX  (cytosol)
   Genes: NP_bin_35_GM000962 (can also be spontaneous)

6. NADPHX epimerase
   (R)-NADPHX <=> (S)-NADPHX  (cytosol)
   Genes: NP_bin_35_GM001851

7. NADPHX dehydratase
   ADP + (S)-NADPHX => AMP + H+ + NADPH + Phosphate  (cytosol)
   Genes: NP_bin_35_GM001851

8. NADPH hydratase
   H2O + NADPH => (S)-NADPHX  (cytosol)
   Genes: NP_bin_35_GM000962 (can also be spontaneous)

Genes: NP_bin_35_GM000962, NP_bin_35_GM001851